FATTY ACID METABOLISM in an organism or community that the file does not name (part 7 of 7)
Subsystem of reduced_model_S4 (LewisLabUCSD/iCHO3K), a genome-scale metabolic model of an organism or community that the file does not name. It holds 1271 reactions and 128 genes.

1105. 3-hydroxyacyl-CoA dehydrogenase (n-9,C20:1) (HMR_3340)
   NAD+ + 3(s)-hydroxy-11-cis-eicosenoyl-coa → H+ + NADH + (11Z)-3-oxoicosa-11-enoyl-CoA  (peroxisome)
   Genes: Hsd17b4 or Ehhadh

1106. acetyl-CoA C-acyltransferase (n-9,C20:1) (ACACT201n9p)
   CoA + (11Z)-3-oxoicosa-11-enoyl-CoA → acetyl-coa + 9-octadecenoyl coenzyme a  (peroxisome)
   Genes: LOC100754813 or LOC100753943

1107. peroxisomal acyl-CoA thioesterase (C18:1) (ACOATE181p)
   h2o + 9-octadecenoyl coenzyme a → H+ + CoA + octadecenoate (n-c18:1); cis-9-octadecenoate  (peroxisome)
   Genes: Them5 or LOC100773433

1108. fatty-acid--CoA ligase (n-C18:1) (FACOAL181x)
   CoA + atp c10h12n5o13p3 + octadecenoate (n-c18:1); cis-9-octadecenoate → diphosphate + amp c10h12n5o7p + 9-octadecenoyl coenzyme a  (peroxisome)
   Genes: Acsl1 or Acsl3 or Acsl4 or Acsl5 or Acsl6 or Acsbg1 or Acsbg2 or LOC100773414

1109. Acyl Coenzyme A Oxidase (HMR_3356)
   o2 + 13z-eicosenoyl coenzyme a → hydrogen peroxide + trans,cis-2,13-eicosadienoyl coenzyme a  (peroxisome)
   Genes: Acox3 or Acox1

1110. Enoyl Coenzyme A Hydratase (HMR_3357)
   h2o + trans,cis-2,13-eicosadienoyl coenzyme a → 3(s)-hydroxy-13-cis-eicosenoyl coenzyme a  (peroxisome)
   Genes: Ehhadh

1111. 3-Hydroxyacyl Coenzyme A Dehydrogenase (HMR_3358)
   NAD+ + 3(s)-hydroxy-13-cis-eicosenoyl coenzyme a → H+ + NADH + (13Z)-3-oxoicosenoyl-CoA(4-)  (peroxisome)
   Genes: Hsd17b4 or Ehhadh

1112. Acetyl Coenzyme A C-Acyltransferase (HMR_3359)
   CoA + (13Z)-3-oxoicosenoyl-CoA(4-) → acetyl-coa + cis-vaccenoyl CoA  (peroxisome)
   Genes: LOC100754813

1113. Enoyl Coenzyme A Hydratase (HMR_3398)
   6 h2o + 6 CoA + 6 NAD+ + 5 FAD + 9e-tetradecenoyl coenzyme a → 7 acetyl-coa + 6 H+ + 6 NADH + 5 FADH2  (mitochondrion)
   Genes: Hsd17b10 or Acadvl or Acadl or Acadm or Echs1 or Hadhb or Acaa2 or Acad9

1114. Enoyl Coenzyme A Hydratase (HMR_3406)
   8 h2o + 8 CoA + 8 NAD+ + 7 FAD + 13z-octadecenoyl coenzyme a → 9 acetyl-coa + 8 H+ + 8 NADH + 7 FADH2  (mitochondrion)
   Genes: Hsd17b10 or Acadvl or Acadl or Acadm or Echs1 or Hadhb or Acaa2 or Acad9

1115. Enoyl Coenzyme A Hydratase (HMR_3407)
   8 h2o + 8 CoA + 8 NAD+ + 7 FAD + 9e-octadecenoic acid → 9 acetyl-coa + 8 H+ + 8 NADH + 7 FADH2  (mitochondrion)
   Genes: Hsd17b10 or Acadvl or Acadl or Acadm or Echs1 or Hadhb or Acaa2 or Acad9

1116. Enoyl Coenzyme A Hydratase (HMR_3408)
   8 h2o + 8 CoA + 8 NAD+ + 7 FAD + (7Z)-octadecenoyl-CoA → 9 acetyl-coa + 8 H+ + 8 NADH + 7 FADH2  (mitochondrion)
   Genes: Hsd17b10 or Acadvl or Acadl or Acadm or Echs1 or Hadhb or Acaa2 or Acad9

1117. Enoyl Coenzyme A Hydratase (HMR_3411)
   9 h2o + 9 CoA + 9 NAD+ + 8 FAD + 9z-eicosenoyl coenzyme a → 10 acetyl-coa + 9 H+ + 9 NADH + 8 FADH2  (mitochondrion)
   Genes: Hsd17b10 or Acadvl or Acadl or Acadm or Echs1 or Hadhb or Acaa2 or Acad9

1118. Enoyl Coenzyme A Hydratase (HMR_3413)
   9 h2o + 9 CoA + 9 NAD+ + 7 FAD + 8z,11z-eicosadienoyl coenzyme a → 10 acetyl-coa + 9 H+ + 9 NADH + 7 FADH2  (mitochondrion)
   Genes: Hsd17b10 or Acadvl or Acadl or Acadm or Echs1 or Hadhb or Acaa2 or Acad9

1119. Enoyl Coenzyme A Hydratase (HMR_3414)
   9 h2o + 9 CoA + 9 NAD+ + 6 FAD + 5z,8z,11z-eicosatrienoyl coenzyme a → 10 acetyl-coa + 9 H+ + 9 NADH + 6 FADH2  (mitochondrion)
   Genes: Hsd17b10 or Acadvl or Acadl or Acadm or Echs1 or Hadhb or Acaa2 or Acad9

1120. Enoyl Coenzyme A Hydratase (HMR_3416)
   10 h2o + 10 CoA + 10 NAD+ + 9 FAD + 11z-docosenoyl coenzyme a → 11 acetyl-coa + 10 H+ + 10 NADH + 9 FADH2  (mitochondrion)
   Genes: Hsd17b10 or Acadvl or Acadl or Acadm or Echs1 or Hadhb or Acaa2 or Acad9

1121. Enoyl Coenzyme A Hydratase (HMR_3423)
   9 h2o + 9 CoA + 9 NAD+ + 7 FAD + (11z,14z)-icosadienoyl coenzyme a → 10 acetyl-coa + 9 H+ + 9 NADH + 7 FADH2  (mitochondrion)
   Genes: Hsd17b10 or Acadvl or Acadl or Acadm or Echs1 or Hadhb or Acaa2 or Acad9

1122. Enoyl Coenzyme A Hydratase (HMR_3424)
   10 h2o + 10 CoA + 10 NAD+ + 8 FAD + 13z,16z-docosadienoyl coenzyme a → 11 acetyl-coa + 10 H+ + 10 NADH + 8 FADH2  (mitochondrion)
   Genes: Hsd17b10 or Acadvl or Acadl or Acadm or Echs1 or Hadhb or Acaa2 or Acad9

1123. Enoyl Coenzyme A Hydratase (HMR_3425)
   10 h2o + 10 CoA + 10 NAD+ + 7 FAD + 10z,13z,16z-docosatrienoyl coenzyme a → 11 acetyl-coa + 10 H+ + 10 NADH + 7 FADH2  (mitochondrion)
   Genes: Hsd17b10 or Acadvl or Acadl or Acadm or Echs1 or Hadhb or Acaa2 or Acad9

1124. Enoyl Coenzyme A Hydratase (HMR_3431)
   9 h2o + 9 CoA + 9 NAD+ + 6 FAD + 11z,14z,17z-eicosatrienoyl coenzyme a → 10 acetyl-coa + 9 H+ + 9 NADH + 6 FADH2  (mitochondrion)
   Genes: Hsd17b10 or Acadvl or Acadl or Acadm or Echs1 or Hadhb or Acaa2 or Acad9

1125. Enoyl Coenzyme A Hydratase (HMR_3432)
   10 h2o + 10 CoA + 10 NAD+ + 7 FAD + 13z,16z,19z-docosatrienoyl coenzyme a → 11 acetyl-coa + 10 H+ + 10 NADH + 7 FADH2  (mitochondrion)
   Genes: Hsd17b10 or Acadvl or Acadl or Acadm or Echs1 or Hadhb or Acaa2 or Acad9

1126. Enoyl Coenzyme A Hydratase (HMR_3433)
   10 h2o + 10 CoA + 10 NAD+ + 6 FAD + 10z,13z,16z,19z-docosatetraenoyl coenzyme a → 11 acetyl-coa + 10 H+ + 10 NADH + 6 FADH2  (mitochondrion)
   Genes: Hsd17b10 or Acadvl or Acadl or Acadm or Echs1 or Hadhb or Acaa2 or Acad9

1127. lipase, extracellular (LPS2e)
   h2o + Diacylglycerol → H+ + rtotal c + monoacylglycerol 2  (extracellular space)
   Genes: Lipe

1128. Acylglycerol Lipase, extracellular (LPS3e)
   h2o + monoacylglycerol 2 → H+ + glycerol + r total 2 position  (extracellular space)
   Genes: Lipe

1129. EC:6.2.1.3 (OCDCEAOCDE9ECOA_r)
   CoA + atp c10h12n5o13p3 + octadecenoate (n-c18:1) → amp c10h12n5o7p + diphosphate + 9-octadecenoyl-coa; cis-9-octadecenoyl-coa  (endoplasmic reticulum)
   Genes: LOC100773414 or Slc27a6 or Slc27a3 or Slc27a4 or Acsl1 or Slc27a2 or Acsl3

1130. fatty-acyl-CoA elongase (n-C20:1CoA) (FAE201)
   H+ + 9-octadecenoyl-coa; cis-9-octadecenoyl-coa + malonyl-coa → co2 + CoA + (11Z)-3-oxoicosa-11-enoyl-CoA  (endoplasmic reticulum)
   Genes: Elovl5 or LOC100763438

1131. Hydroxysteroid 17-Beta Dehydrogenase 2 (n-C20:1CoA) (RE3227R)
   H+ + NADPH + (11Z)-3-oxoicosa-11-enoyl-CoA ⇌ NADP+ + 3(s)-hydroxy-11-cis-eicosenoyl-coa  (endoplasmic reticulum)

1132. Hydroxy-Acyl-CoA Dehydrogenase (n-C20:1CoA) (RE3228R)
   3(s)-hydroxy-11-cis-eicosenoyl-coa ⇌ h2o + trans,cis-2,11-eicosadienoyl-coa  (endoplasmic reticulum)
   Genes: Ehhadh

1133. Trans-2,3-Enoyl-CoA Reductase (n-C20:1CoA) (TECR201)
   H+ + NADPH + trans,cis-2,11-eicosadienoyl-coa ⇌ NADP+ + cis-13-eicosenoyl-coa  (endoplasmic reticulum)
   Genes: Tecr or Tecrl

1134. fatty-acyl-CoA elongase (n-C22:1CoA) (FAE221)
   H+ + malonyl-coa + cis-13-eicosenoyl-coa → co2 + CoA + 3-oxo-13cis-docosenoyl-coa  (endoplasmic reticulum)
   Genes: Elovl1 or Elovl7 or Elovl5 or Elovl4 or Elovl3 or Elovl2 or LOC100763438

1135. transport into the mitochondria from cytosol (carnitine) (PCRNtm)
   propionyl-carnitine [cytosol] → propionyl-carnitine [mitochondrion]
   Genes: Slc25a20

1136. carnitine O-aceyltransferase, mitochondrial (CSNAT2m)
   CoA + propionyl-carnitine → propanoyl-coa + l-carnitine  (mitochondrion)
   Genes: Crat

1137. Phytanoyl-CoA dioxygenase, peroxisomal (PHYHx), EC 1.14.11.18
   o2 + 2-oxoglutarate + phytanoyl-coa(4-) → co2 + succinate + 2-hydroxyphytanoyl-coa  (peroxisome)
   Genes: Phyh

1138. 2-Hydroxyphytanoyl Coenzyme A Lyase (HPCLx), EC 4.1.2
   2-hydroxyphytanoyl-coa → formyl-coa(4-) + pristanal c  (peroxisome)
   Genes: Hacl1

1139. aldehyde dehydrogenase (pristanal, NAD) (RE3076X)
   h2o + NAD+ + pristanal c ⇌ 2 H+ + NADH + pristanic acid  (peroxisome)

1140. RE0578 (RE0578M)
   h2o + docosanoyl coenzyme a ⇌ CoA + H+ + behenate, docosanoate  (mitochondrion)
   Genes: LOC100772859 or Acot7

1141. Alpha-Methylacyl Coenzyme A Racemase (RE2624M)
   25(s)-trihydroxycoprostanoyl coenzyme a ⇌ (25r)-3alpha,7alpha,12alpha-trihydroxy-5beta-cholestan-26-oyl coenzyme a  (mitochondrion)
   Genes: LOC100758278

1142. Alpha-Methylacyl Coenzyme A Racemase (RE2624X)
   25(s)-trihydroxycoprostanoyl coenzyme a ⇌ 3alpha,7alpha,12alpha-trihydroxy-5beta-cholestanoyl-coa  (peroxisome)
   Genes: LOC100758278

1143. 3-hydroxyacyl-CoA dehydratase (n-6,C20:3) (RE2986X)
   h2o + (2E,8Z,11Z,14Z)-icosatetraenoyl-CoA(4-) ⇌ 3(s)-hydroxy-dihomo-gama-linolenoyl coenzyme a  (peroxisome)
   Genes: Ehhadh

1144. 3-hydroxyacyl-CoA dehydrogenase (n-6,C20:3) (RE2987X)
   NAD+ + 3(s)-hydroxy-dihomo-gama-linolenoyl coenzyme a → H+ + NADH + 3-oxo-dihomo-gama-linolenoyl-coa  (peroxisome)
   Genes: Hsd17b4 or Ehhadh

1145. acetyl-CoA C-acyltransferase (n-6,C20:3) (RE2988X)
   CoA + 3-oxo-dihomo-gama-linolenoyl-coa → acetyl-coa + gamma-linolenoyl-coa  (peroxisome)
   Genes: LOC100754813 or LOC100753943 or Scp2

1146. acyl-CoA oxidase (n-6,C18:3) (ACOAD183n6p)
   o2 + gamma-linolenoyl-coa → hydrogen peroxide + (2Z,6Z,9Z,12Z)-octadecatetraenoyl-CoA  (peroxisome)
   Genes: Acox1

1147. peroxisomal acyl-CoA thioesterase (C18:31) (ACOATE1831p)
   h2o + gamma-linolenoyl-coa → H+ + CoA + gamma-linolenate  (peroxisome)
   Genes: Them5 or LOC100773433

1148. fatty-acid--CoA ligase (n-C18:31) (FACOAL1831x)
   CoA + atp c10h12n5o13p3 + gamma-linolenate → diphosphate + amp c10h12n5o7p + gamma-linolenoyl-coa  (peroxisome)
   Genes: Acsl1 or Acsl3 or Acsl4 or Acsl5 or Acsl6 or Acsbg1 or Acsbg2 or LOC100773414

1149. Enoyl Coenzyme A Hydratase (RE3004M)
   h2o + trans-2-cis-8-tetradecadienoyl coenzyme a ⇌ (3s)-3-hydroxy-cis-8-tetradecenoyl coenzyme a  (mitochondrion)
   Genes: Echs1 or Hadha or Ehhadh

1150. 3-Hydroxyacyl Coenzyme A Dehydrogenase (RE3005M)
   NAD+ + (3s)-3-hydroxy-cis-8-tetradecenoyl coenzyme a ⇌ H+ + NADH + 3-oxo-cis-8-tetradecenoyl coenzyme a  (mitochondrion)
   Genes: Hadha or Ehhadh or Hadh or Hsd17b10 or Hadhb

1151. Long-Chain-Fatty-Acid- Coenzyme A Ligase (RE3114R)
   CoA + atp c10h12n5o13p3 + alpha-linolenic acid, c18:3, n-3 ⇌ amp c10h12n5o7p + diphosphate + (9Z,12Z,15Z-Octadecatrienoyl) coenzyme A  (endoplasmic reticulum)
   Genes: Slc27a2 or Acsl3

1152. Long-Chain-Fatty-Acid- Coenzyme A Ligase (RE3132R)
   CoA + 5,8,11,14,17-eicosapentenoic acid + atp c10h12n5o13p3 ⇌ amp c10h12n5o7p + timnodonyl coenzyme a + diphosphate  (endoplasmic reticulum)
   Genes: Acsl3

1153. fatty-acyl-CoA elongase (n-C22:5CoA) (FAE225)
   H+ + timnodonyl coenzyme a + malonyl-coa → co2 + CoA + 3-oxo-docosa-7,10,13,16,19-all-cis-pentaenoyl-coa  (endoplasmic reticulum)
   Genes: Elovl5 or Elovl2

1154. Hydroxysteroid 17-Beta Dehydrogenase 2 (n-C22:5CoA) (HSD225)
   H+ + NADPH + 3-oxo-docosa-7,10,13,16,19-all-cis-pentaenoyl-coa ⇌ NADP+ + 3(s)-hydroxy-docosa-7,10,13,16,19-all-cis-pentaenoyl-coa  (endoplasmic reticulum)
   Genes: Hsd17b12

1155. Hydroxy-Acyl-CoA Dehydrogenase (n-C22:5CoA) (HACD205)
   3(s)-hydroxy-docosa-7,10,13,16,19-all-cis-pentaenoyl-coa ⇌ h2o + 2-trans-7,10,13,16,19-all-cis-docosahexaenoyl-coa  (endoplasmic reticulum)
   Genes: Hacd3 or Hacd2 or Hacd1 or Hacd4

1156. Acyl Coenzyme A Oxidase (RE3247M)
   o2 + 25(s)-trihydroxycoprostanoyl coenzyme a → hydrogen peroxide + 3alpha,7alpha,12alpha-trihydroxy-5beta-cholest-24-enoyl coenzyme a  (mitochondrion)
   Genes: Acox1

1157. Acyl Coenzyme A Oxidase (RE3247X)
   o2 + 25(s)-trihydroxycoprostanoyl coenzyme a → hydrogen peroxide + 3alpha,7alpha,12alpha-trihydroxy-5beta-cholest-24-enoyl-coa  (peroxisome)
   Genes: Acox3 or Acox1

1158. Palmitate:CoA ligase (AMP-forming) Fatty acid metabolism EC:6.2.1.3 (r0311)
   CoA + atp c10h12n5o13p3 + hexadecanoate (n-c16:0) → amp c10h12n5o7p + diphosphate + palmitoyl-coa (n-c16:0coa)  (endoplasmic reticulum)
   Genes: Acsl4 or Acsl3 or Acsbg2 or Slc27a2 or Acsl1 or Acsl6 or Acsl5

1159. fatty-acyl-CoA elongase (n-C18:0CoA) (RE0580R), EC 2.3.1.199
   H+ + palmitoyl-coa (n-c16:0coa) + malonyl-coa → co2 + CoA + 3-oxooctadecanoyl-coa(4-)  (endoplasmic reticulum)
   Genes: Elovl1 or Elovl7 or Elovl3 or Elovl4

1160. Hydroxysteroid 17-Beta Dehydrogenase 2 (n-C18:0CoA) (RE0581R), EC 1.1.1.211, 1.1.1.330
   H+ + NADPH + 3-oxooctadecanoyl-coa(4-) ⇌ NADP+ + 3-hydroxyoctadecanoyl-coa(4-)  (endoplasmic reticulum)
   Genes: Hsd17b2 or Hsd17b12

1161. Hydroxy-Acyl-CoA Dehydrogenase (n-C18:0CoA) (HACD180)
   3-hydroxyoctadecanoyl-coa(4-) ⇌ h2o + trans-octadec-2-enoyl-coa  (endoplasmic reticulum)
   Genes: Hacd2 or Hacd1

1162. Octanoyl-CoA:L-carnitine O-octanoyltransferase EC:2.3.1.137 (r0636)
   CoA + octanoyl carnitine → l-carnitine + octanoyl-coa (n-c8:0coa)  (mitochondrion)
   Genes: Crat or Cpt2

1163. (5-Glutamyl)-peptide:amino-acid 5-glutamyltransferase Arachidonic acid metabolism EC:2.3.2.2 (r0641), EC 3.4.19.14
   h2o + leukotriene c4 er ⇌ l-glutamate(1-) + leukotriene d4 er  (cytosol)
   Genes: Ggt5 or Ggt1

1164. 3-hydroxyacyl-CoA dehydrogenase (n-C10:0) (r0726)
   NAD+ + (s)-3-hydroxydecanoyl-coa → H+ + NADH + 3-oxodecanoyl-coa  (mitochondrion)
   Genes: Hadha or Ehhadh or Hadh or Hsd17b10 or Hadhb

1165. acetyl-CoA C-acyltransferase (n-C10:0) (ACACT100m)
   CoA + 3-oxodecanoyl-coa → acetyl-coa + octanoyl-coa (n-c8:0coa)  (mitochondrion)
   Genes: Acaa2 or Hadhb or Scp2

1166. EC:6.2.1.3 (r1251)
   CoA + atp c10h12n5o13p3 + hexadecenoate (n-c16:1) → amp c10h12n5o7p + diphosphate + trans-hexadec-2-enoyl-coa  (endoplasmic reticulum)
   Genes: Acsl4 or Acsl3 or Acsbg2 or Slc27a2 or Acsl1 or Acsl6 or Acsl5

1167. Long-Chain-Fatty-Acid---Coa Ligase (r1253)
   8 H+ + CoA + stearidonic acid c18:4, n-3 + atp c10h12n5o13p3 → amp c10h12n5o7p + diphosphate + stearoyl-coa (n-c18:0coa)  (endoplasmic reticulum)
   Genes: Slc27a1 or Slc27a4 or Acsl4 or Acsl3 or Acsbg2 or Slc27a2 or Acsl1 or Acsl6 or Acsl5 or Acsbg1 or Slc27a3

1168. EC:6.2.1.3 (r1255)
   CoA + atp c10h12n5o13p3 + octadecenoate (n-c18:1) → amp c10h12n5o7p + diphosphate + octadecenoyl-coa (n-c18:1coa)  (endoplasmic reticulum)
   Genes: Acsl4 or Acsl3 or Acsbg2 or Slc27a2 or Acsl1 or Acsl6 or Acsl5

1169. RE3224 (RE3224R)
   H+ + octadecenoyl-coa (n-c18:1coa) + malonyl-coa → co2 + CoA + (11Z)-3-oxoicosa-11-enoyl-CoA  (endoplasmic reticulum)
   Genes: LOC100763438 or Elovl5

1170. EC:6.2.1.3 (r1257)
   CoA + atp c10h12n5o13p3 + Linoleic Acid → amp c10h12n5o7p + diphosphate + linoleic coenzyme a  (endoplasmic reticulum)
   Genes: Acsl4 or Acsl3 or Acsbg2 or Slc27a2 or Acsl1 or Acsl6 or Acsl5

1171. RE3161R
   H+ + linoleic coenzyme a + malonyl-coa → co2 + CoA + 3-oxoeicosa-cis,cis-11,14-dienoyl coenzyme a  (endoplasmic reticulum)
   Genes: Elovl1 or Elovl2 or Elovl3 or Elovl4 or Elovl5 or LOC100763438 or Elovl7

1172. RE3162R
   H+ + NADPH + 3-oxoeicosa-cis,cis-11,14-dienoyl coenzyme a ⇌ NADP+ + (3s)-hydroxy-eicosa-cis,cis-11,14-dienoyl coenzyme a  (endoplasmic reticulum)
   Genes: Tecr

1173. RE3163R
   (3s)-hydroxy-eicosa-cis,cis-11,14-dienoyl coenzyme a ⇌ h2o + trans,cis,cis-2,11,14-eicosatrienoyl coenzyme a  (endoplasmic reticulum)
   Genes: Ehhadh

1174. linoleoyl-CoA:L-carnitine O-linoleoyltransferase (r0438)
   l-carnitine + linoleic coenzyme a ⇌ CoA + linoleyl carnitine  (endoplasmic reticulum)
   Genes: Cpt1a and Cpt2

1175. EC:6.2.1.3 (r1259)
   CoA + atp c10h12n5o13p3 + alpha-linolenic acid, c18:3, n-3 → amp c10h12n5o7p + diphosphate + gamma-linolenoyl-coa  (endoplasmic reticulum)
   Genes: Acsl4 or Acsl3 or Acsbg2 or Slc27a2 or Acsl1 or Acsl6 or Acsl5

1176. fatty-acyl-CoA elongase (n-C20:31CoA) (FAE2031)
   H+ + gamma-linolenoyl-coa + malonyl-coa → co2 + CoA + 3-oxo-dihomo-gama-linolenoyl-coa  (endoplasmic reticulum)
   Genes: Elovl7 or Elovl5

1177. Hydroxysteroid 17-Beta Dehydrogenase 2 (n-C20:31CoA) (HSD2031)
   H+ + NADPH + 3-oxo-dihomo-gama-linolenoyl-coa ⇌ NADP+ + 3(s)-hydroxy-dihomo-gama-linolenoyl coenzyme a  (endoplasmic reticulum)
   Genes: Hsd17b12

1178. Hydroxy-Acyl-CoA Dehydrogenase (n-C20:31CoA) (HACD2031)
   3(s)-hydroxy-dihomo-gama-linolenoyl coenzyme a ⇌ h2o + (2E,8Z,11Z,14Z)-icosatetraenoyl-CoA(4-)  (endoplasmic reticulum)
   Genes: Hacd3 or Hacd2 or Hacd1 or Hacd4

1179. EC:6.2.1.3 (r1260)
   CoA + atp c10h12n5o13p3 + gamma-linolenic acid → amp c10h12n5o7p + diphosphate + gamma-linolenoyl-coa  (endoplasmic reticulum)
   Genes: Acsl4 or Acsl3 or Acsbg2 or Slc27a2 or Acsl1 or Acsl6 or Acsl5

1180. EC:6.2.1.3 (r1262), EC 6.2.1.15
   CoA + atp c10h12n5o13p3 + arachidonic acid → amp c10h12n5o7p + diphosphate + c20:4-coa  (endoplasmic reticulum)
   Genes: Acsl4 or Acsl3 or Acsbg2 or Slc27a2 or Acsl1 or Acsl6 or Acsl5

1181. fatty-acyl-CoA elongase (n-C22:4CoA) (FAE224)
   H+ + c20:4-coa + malonyl-coa → co2 + CoA + 3-oxo-cis-15-tetracosaenoyl-coa  (endoplasmic reticulum)
   Genes: Elovl5 or Elovl2

1182. RE3151R
   H+ + c20:4-coa + malonyl-coa → co2 + CoA + (7Z,10Z,13Z,16Z)-3-oxodocosatetraenoyl-CoA(4-)  (endoplasmic reticulum)
   Genes: Elovl1 or Elovl2 or Elovl3 or Elovl4 or Elovl5 or LOC100763438 or Elovl7

1183. RE3152R
   H+ + NADPH + (7Z,10Z,13Z,16Z)-3-oxodocosatetraenoyl-CoA(4-) ⇌ NADP+ + 3(s)-hydroxy-docosa-7,10,13,16-all-cis-tetraenoyl-coa  (endoplasmic reticulum)
   Genes: Tecr

1184. EC:6.2.1.3 (r1487)
   CoA + atp c10h12n5o13p3 + hexadecenoate (n-c16:1) → amp c10h12n5o7p + diphosphate + hexadec-2-enoyl-CoA  (endoplasmic reticulum)
   Genes: Acsl4 or Acsl3 or Acsbg2 or Slc27a2 or Acsl1 or Acsl6 or Acsl5

1185. fatty-acyl-CoA elongase (n-C18:1CoA) (RE3241R)
   H+ + hexadec-2-enoyl-CoA + malonyl-coa → co2 + CoA + 3-oxo-(9Z)-octadecenoyl-CoA  (endoplasmic reticulum)
   Genes: LOC100763438 or Elovl5

1186. Hydroxysteroid 17-Beta Dehydrogenase 2 (n-C18:1CoA) (RE3242R)
   H+ + NADPH + 3-oxo-(9Z)-octadecenoyl-CoA ⇌ NADP+ + (S)-3-hyroxy-(9Z)-octadecenoyl-CoA  (endoplasmic reticulum)

1187. Hydroxy-Acyl-CoA Dehydrogenase (n-C18:1CoA) (RE3243R)
   (S)-3-hyroxy-(9Z)-octadecenoyl-CoA ⇌ h2o + (2E,9Z)-octadecadienoyl-CoA(4-)  (endoplasmic reticulum)
   Genes: Ehhadh

1188. Malonoyl-CoA:L-carnitine O-malonoyltransferase (r0430)
   H+ + l-carnitine + malonyl-coa ⇌ CoA + Malonylcarnitine  (endoplasmic reticulum)
   Genes: Cpt1a or Cpt2

1189. Malonoyl-CoA:L-carnitine O-malonoyltransferase (r0432)
   CoA + Malonylcarnitine → H+ + l-carnitine + malonyl coa c24h33n7o19p3s  (mitochondrion)
   Genes: Crat or Cpt2

1190. Malonyl-CoA Decarboxylase, mitochondrial (MCDm), EC 4.1.1.9
   H+ + malonyl coa c24h33n7o19p3s → acetyl-coa + co2  (mitochondrion)
   Genes: Mlycd

1191. Malonoyl-CoA:L-carnitine O-malonoyltransferase (r0433)
   CoA + Malonylcarnitine → H+ + l-carnitine + malonyl coa c24h33n7o19p3s  (peroxisome)
   Genes: Crat or Crot

1192. carnitine dimethyl nonanoyl transferase, revsible, peroxisomal (CSNAT2x)
   l-carnitine + 4,8 dimethylnonanoyl-coa ⇌ CoA + 4,8 dimethylnonanoyl carnitine  (peroxisome)
   Genes: Crat or Crot

1193. carnitine O-aceyltransferase, peroxisomal (CSNAT3x)
   l-carnitine + propanoyl-coa ⇌ CoA + propionyl-carnitine  (peroxisome)
   Genes: Crat

1194. Malonyl-CoA Decarboxylase peroxisomal (MCDp), EC 4.1.1.9
   H+ + malonyl coa c24h33n7o19p3s → acetyl-coa + co2  (peroxisome)
   Genes: Mlycd

1195. mitochondrial acyl-CoA thioesterase (C18:4) (GLUTCOAm)
   h2o + glutaryl coenzyme a → CoA + H+ + glutarate  (mitochondrion)
   Genes: Acot9 or Acot13 or Them4

1196. 3-hydroxyacyl-CoA dehydratase (pristanoyl-CoA) (3HADPRISTp)
   h2o + trans-2,3-dehydropristanoyl coenzyme a ⇌ 3(r)-hydroxy-pristanoyl-coa  (peroxisome)
   Genes: Hsd17b4 or Ehhadh

1197. 3-hydroxyacyl-CoA dehydrogenase (pristanoyl-CoA) (3HDHPRISTp)
   NAD+ + 3(r)-hydroxy-pristanoyl-coa → H+ + NADH + 3-ketopristanoyl-coa  (peroxisome)
   Genes: Hsd17b4 or Ehhadh

1198. propanoyl-CoA C-acyltransferase (pristanoyl-CoA) (PCACTPRISTp)
   CoA + 3-ketopristanoyl-coa → propanoyl-coa + 4,8,12-Trimethyltridecanoyl-CoA  (peroxisome)
   Genes: Scp2 or Scp2d1

1199. Propionyl Coenzyme A C2-Trimethyltridecanoyltransferase (RE3090X)
   CoA + 3-oxo-(2s,6r,10r)-trimethyl-hendecanoyl-coa ⇌ 4,8 dimethylnonanoyl-coa + propanoyl-coa  (peroxisome)
   Genes: Scp2

1200. alpha-Methylacyl-CoA racemase (trimethyltridecanoyl-CoA) (AMACRTMTDp)
   4,8,12-Trimethyltridecanoyl-CoA ⇌ (4s,8r,12r)-trimethyl tridecanoyl-coa  (peroxisome)
   Genes: LOC100758278

1201. acyl-CoA oxidase (trimethyltridecanoyl-CoA) (ACOADTMTDp)
   o2 + (4s,8r,12r)-trimethyl tridecanoyl-coa → hydrogen peroxide + (4r,8r,12r)-trimethyl-2e-tridecenoyl coenzyme a  (peroxisome)
   Genes: Acox3

1202. 3-hydroxyacyl-CoA dehydratase (trimethyltridecanoyl-CoA) (3HADTMTDp)
   h2o + (4r,8r,12r)-trimethyl-2e-tridecenoyl coenzyme a ⇌ 3(r)-hydroxy-(4r,8r,12r)-trimethyl-tridecanoyl coenzyme a  (peroxisome)
   Genes: Hsd17b4 or Ehhadh

1203. 3-hydroxyacyl-CoA dehydrogenase (trimethyltridecanoyl-CoA) (3HDHTMTDp)
   NAD+ + 3(r)-hydroxy-(4r,8r,12r)-trimethyl-tridecanoyl coenzyme a → H+ + NADH + 3-oxo-(4r,8r,12r)-trimethyl-tridecanoyl coenzyme a  (peroxisome)
   Genes: Hsd17b4 or Ehhadh

1204. acetyl-CoA C-acyltransferase (trimethyltridecanoyl-CoA) (ACACTTMTDp)
   CoA + 3-oxo-(4r,8r,12r)-trimethyl-tridecanoyl coenzyme a → acetyl-coa + (2r,6r,10r)-trimethyl-hendecanoyl coenzyme a  (peroxisome)
   Genes: LOC100754813 or LOC100753943

1205. alpha-Methylacyl-CoA racemase (trimethyl-tridecanoyl-CoA) (AMACRTMHDp)
   (2r,6r,10r)-trimethyl-hendecanoyl coenzyme a ⇌ (2s,6r,10r)-trimethyl-hendecanoyl coenzyme a  (peroxisome)
   Genes: LOC100758278

1206. acyl-CoA oxidase (trimethyl-tridecanoyl-CoA) (ACOADTMHDp)
   o2 + (2s,6r,10r)-trimethyl-hendecanoyl coenzyme a → hydrogen peroxide + (2s,6r,10r)-trimethyl-(2e)-hendecenoyl-coa  (peroxisome)
   Genes: Acox3

1207. 3-hydroxyacyl-CoA dehydratase (trimethyl-tridecanoyl-CoA) (3HADTMHDp)
   h2o + (2s,6r,10r)-trimethyl-(2e)-hendecenoyl-coa ⇌ 3(r)-hydroxy-(2s,6r,10)-trimethyl-hendecanoyl-coa  (peroxisome)
   Genes: Hsd17b4 or Ehhadh

1208. 3-hydroxyacyl-CoA dehydrogenase (trimethyl-tridecanoyl-CoA) (3HDHTMHDp)
   NAD+ + 3(r)-hydroxy-(2s,6r,10)-trimethyl-hendecanoyl-coa → H+ + NADH + 3-oxo-(2s,6r,10r)-trimethyl-hendecanoyl-coa  (peroxisome)
   Genes: Hsd17b4 or Ehhadh

1209. propanoyl-CoA C-acyltransferase (trimethyltridecanoyl-CoA) (PCACTTMTDp)
   CoA + 3-oxo-(2s,6r,10r)-trimethyl-hendecanoyl-coa → 4,8 dimethylnonanoyl-coa + propanoyl-coa  (peroxisome)
   Genes: Scp2 or Scp2d1

1210. 3-Hydroxyacyl Coenzyme A Dehydrogenase (RE3093X)
   NAD+ + 3(r)-hydroxy-(2s,6r,10)-trimethyl-hendecanoyl coenzyme a ⇌ H+ + NADH + 3-oxo-(2s,6r,10r)-trimethyl-hendecanoyl-coa  (peroxisome)
   Genes: Hsd17b4 or Ehhadh

1211. Alpha-Methylacyl Coenzyme A Racemase (RE3083X)
   (2s,6r,10r)-trimethyl-hendecanoyl coenzyme a ⇌ (2r,6r,10r)-trimethyl-hendecanoyl coenzyme a  (peroxisome)
   Genes: LOC100758278

1212. Acyl Coenzyme A Oxidase (RE3089X)
   o2 + (2s,6r,10r)-trimethyl-hendecanoyl coenzyme a → hydrogen peroxide + (2s,6r,10r)-trimethyl-2e-hendecenoyl coenzyme a  (peroxisome)
   Genes: Acox3 or Acox1

1213. Enoyl Coenzyme A Hydratase (RE3092X)
   h2o + (2s,6r,10r)-trimethyl-2e-hendecenoyl coenzyme a ⇌ 3(r)-hydroxy-(2s,6r,10)-trimethyl-hendecanoyl coenzyme a  (peroxisome)
   Genes: Ehhadh

1214. 3-Hydroxyacyl Coenzyme A Dehydrogenase (RE3082X)
   NAD+ + 3(r)-hydroxy-pristanoyl-coa ⇌ H+ + NADH + 3-oxopristanoyl coenzyme a  (peroxisome)
   Genes: Hsd17b4 or Ehhadh

1215. 4, 8, 12-Trimethyltridecanoyl Coenzyme A:Propanoyl Coenzyme A C2-4, 8, 12-Trimethyltridecanoyltransferase (HMR_3505)
   CoA + 3-oxopristanoyl coenzyme a → propanoyl-coa + 4,8,12-Trimethyltridecanoyl-CoA  (peroxisome)
   Genes: LOC100754813 or Myo5b

1216. acyl-CoA oxidase (n-6,C16:2) (ACOAD162n6p)
   o2 + cis,cis-palmito-7,10-dienoyl coenzyme a → hydrogen peroxide + trans,cis,cis-2,7,10-hexadecatrienoyl-coa  (peroxisome)
   Genes: Acox1

1217. 3-hydroxyacyl-CoA dehydratase (n-6,C16:2) (RE1522X)
   h2o + trans,cis,cis-2,7,10-hexadecatrienoyl-coa ⇌ (3S)-3-Hydroxy-cis,cis-palmito-7,10-dienoyl-CoA  (peroxisome)
   Genes: Hsd17b4 or Ehhadh

1218. 3-hydroxyacyl-CoA dehydrogenase (n-6,C16:2) (RE1525X)
   NAD+ + (3S)-3-Hydroxy-cis,cis-palmito-7,10-dienoyl-CoA → H+ + NADH + 3-oxo-(7Z,10Z)-hexadecadienoyl-CoA  (peroxisome)
   Genes: Hsd17b4 or Ehhadh

1219. acetyl-CoA C-acyltransferase (n-6,C16:2) (RE1532X)
   CoA + 3-oxo-(7Z,10Z)-hexadecadienoyl-CoA → acetyl-coa + cis,cis-myristo-5,8-dienoyl coenzyme a  (peroxisome)
   Genes: LOC100754813 or LOC100753943

1220. acyl-CoA oxidase (n-6,C18:2) (ACOAD182n6p)
   o2 + linoleic coenzyme a → hydrogen peroxide + trans,cis,cis-2,9,12-octadecatrienoyl coenzyme a  (peroxisome)
   Genes: Acox1

1221. 3-hydroxyacyl-CoA dehydratase (n-6,C18:2) (RE1523X)
   h2o + trans,cis,cis-2,9,12-octadecatrienoyl coenzyme a ⇌ (3S)-3-Hydroxylinoleoyl-CoA  (peroxisome)
   Genes: Hsd17b4 or Ehhadh

1222. 3-hydroxyacyl-CoA dehydrogenase (n-6,C18:2) (RE0512X)
   NAD+ + (3S)-3-Hydroxylinoleoyl-CoA → H+ + NADH + 3-oxolinoleoyl-coa; 3-oxo-(9z,12z)-9,12-octadecadienoyl coa  (peroxisome)
   Genes: Hsd17b4 or Ehhadh

1223. acetyl-CoA C-acyltransferase (n-6,C18:2) (RE1531X)
   CoA + 3-oxolinoleoyl-coa; 3-oxo-(9z,12z)-9,12-octadecadienoyl coa → acetyl-coa + cis,cis-palmito-7,10-dienoyl coenzyme a  (peroxisome)
   Genes: LOC100754813 or LOC100753943

1224. acyl-CoA thioesterase (C10:0) (ACOATE100)
   h2o + decanoyl-coa (n-c10:0coa) → H+ + CoA + decanoate (n-c10:0)  (cytosol)
   Genes: Acot7 or Acot13 or Them4

1225. fatty-acid--CoA ligase (n-C10:0) (FACOAL100i)
   atp c10h12n5o13p3 + CoA + decanoate (n-c10:0) → amp c10h12n5o7p + diphosphate + decanoyl-coa (n-c10:0coa)  (cytosol)
   Genes: Acsl1 or Acsl3

1226. peroxisomal acyl-CoA thioesterase (C18:13) (ACOATE1813p)
   h2o + linoleic coenzyme a → H+ + CoA + Linoleic Acid  (peroxisome)
   Genes: Them5 or LOC100773433

1227. fatty-acid--CoA ligase (n-C18:21) (FACOAL1821x)
   CoA + atp c10h12n5o13p3 + Linoleic Acid → diphosphate + amp c10h12n5o7p + linoleic coenzyme a  (peroxisome)
   Genes: Acsl1 or Acsl3 or Acsl4 or Acsl5 or Acsl6 or Acsbg1 or Acsbg2 or LOC100773414

1228. peroxisomal acyl-CoA thioesterase (C18:32) (ACOATE1832p)
   h2o + (9Z,12Z,15Z-Octadecatrienoyl) coenzyme A → H+ + CoA + alpha-linolenate  (peroxisome)
   Genes: Them5 or LOC100773433

1229. fatty-acid--CoA ligase (n-C18:32) (FACOAL1832x)
   CoA + atp c10h12n5o13p3 + alpha-linolenate → diphosphate + amp c10h12n5o7p + (9Z,12Z,15Z-Octadecatrienoyl) coenzyme A  (peroxisome)
   Genes: Acsl1 or Acsl3 or Acsl4 or Acsl5 or Acsl6 or Acsbg1 or Acsbg2 or LOC100773414

1230. peroxisomal acyl-CoA thioesterase (C20:31) (ACOATE2031p)
   h2o + dihomo-gamma-linolenyl coenzyme a → H+ + CoA + dihomo-gamma-linolenic acid (n-6)  (peroxisome)
   Genes: Them5 or LOC100773433

1231. fatty-acid--CoA ligase (n-C20:3) (FACOAL203x)
   CoA + atp c10h12n5o13p3 + dihomo-gamma-linolenic acid (n-6) → diphosphate + amp c10h12n5o7p + dihomo-gamma-linolenyl coenzyme a  (peroxisome)
   Genes: Acsl1 or Acsl3 or Acsl4 or Acsl5 or Acsl6 or Acsbg2 or LOC100773414

1232. acyl-CoA thioesterase (C8:0) (ACOATE80)
   h2o + octenoyl coenzyme a → H+ + CoA + octanoate (n-c8:0)  (cytosol)
   Genes: Acot7 or Acot13

1233. fatty-acid--CoA ligase (octanoate) (FACOAL80i)
   atp c10h12n5o13p3 + CoA + octanoate (n-c8:0) → amp c10h12n5o7p + diphosphate + octenoyl coenzyme a  (cytosol)
   Genes: LOC100767739 or LOC100767354 or Acsm3 or Acsf2

1234. alpha-Methylacyl-CoA racemase (pristanoyl-CoA) (AMACRPRISTp)
   pristanoyl-coa; 2,6,10,14-tetramethylpentadecanoyl-coa ⇌ (2s)-pristanoyl coenzyme a  (peroxisome)
   Genes: LOC100758278

1235. Alpha-Methylacyl Coenzyme A Racemase (RE2759X)
   (2s)-pristanoyl coenzyme a ⇌ (2r)-pristanoyl coenzyme a  (peroxisome)
   Genes: LOC100758278

1236. Alpha-Methylacyl Coenzyme A Racemase (HMR_3491)
   (2r)-pristanoyl coenzyme a ⇌ pristanoyl-coa; 2,6,10,14-tetramethylpentadecanoyl-coa  (peroxisome)
   Genes: LOC100758278

1237. acyl-CoA oxidase (pristanoyl-CoA) (RE3086X)
   o2 + (2s)-pristanoyl coenzyme a → hydrogen peroxide + trans-2,3-dehydropristanoyl coenzyme a  (peroxisome)
   Genes: Acox3 or Acox1

1238. electron transfer flavoprotein (ETF)
   FADH2 + electron transfer flavoprotein oxidized → FAD + electron transfer flavoprotein reduced  (mitochondrion)
   Genes: Etfa and Etfb

1239. Electron transfer flavoprotein-ubiquinone oxidoreductase (ETFQO)
   ubiquinone-10 + electron transfer flavoprotein reduced → ubiquinol-10 + electron transfer flavoprotein oxidized  (mitochondrion)
   Genes: Etfdh

1240. fatty-acid--CoA ligase (n-C12:0) (FACOAL120i)
   atp c10h12n5o13p3 + CoA + dodecanoate (n-c12:0) → amp c10h12n5o7p + diphosphate + dodecanoyl-coa (n-c12:0coa)  (cytosol)
   Genes: Acsl1 or Acsl3

1241. acyl-CoA thioesterase (C12:0) (HMR_0189)
   h2o + dodecanoyl-coa (n-c12:0coa) → H+ + CoA + dodecanoate (n-c12:0)  (cytosol)
   Genes: Acot7 or Acot11 or Acot13 or LOC100773433

1242. fatty-acid--CoA ligase (FACOAL1821), EC 6.2.1.3
   atp c10h12n5o13p3 + CoA + Linoleic Acid → amp c10h12n5o7p + diphosphate + linoleic coenzyme a  (cytosol)
   Genes: Acsl1 or Acsl3 or Acsbg1 or Acsl4 or Acsl6 or LOC100772169 or Acsbg2 or Acsl5 or LOC100773414 or Slc27a3

1243. acyl-CoA thioesterase (C18:13) (HMR_0398)
   h2o + linoleic coenzyme a → H+ + CoA + Linoleic Acid  (cytosol)
   Genes: Acot7 or Acot11 or Acot13 or LOC100773433

1244. Linoleoyl Coenzyme A, Ferrocytochrome B5:Oxygen Oxidoreductase (6, 7 Cis-Dehydrogenating) (HMR_2368)
   H+ + o2 + NADPH + linoleic coenzyme a → 2 h2o + NADP+ + gamma-linolenoyl-coa  (cytosol)
   Genes: Fads2 or Fads1 or Fads3

1245. acyl-CoA thioesterase (C18:31) (HMR_0402)
   h2o + gamma-linolenoyl-coa → H+ + CoA + gamma-linolenic acid  (cytosol)
   Genes: Acot7 or Acot11 or Acot13 or LOC100773433

1246. fatty-acid--CoA ligase (FACOAL1831)
   atp c10h12n5o13p3 + CoA + gamma-linolenic acid → amp c10h12n5o7p + diphosphate + gamma-linolenoyl-coa  (cytosol)
   Genes: Acsl1 or Acsl3 or Acsbg1 or Acsl4 or Acsl6 or LOC100772169 or Acsbg2 or Acsl5 or LOC100773414 or Slc27a3

1247. fatty-acid--CoA ligase (FACOAL203)
   atp c10h12n5o13p3 + CoA + dihomo-gamma-linolenic acid (n-6) → amp c10h12n5o7p + diphosphate + dihomo-gamma-linolenyl coenzyme a  (cytosol)
   Genes: Acsl1 or Acsl3 or Acsl4 or Acsl5 or Acsl6 or Acsbg2 or LOC100773414

1248. acyl-CoA thioesterase (C20:31) (HMR_0406)
   h2o + dihomo-gamma-linolenyl coenzyme a → H+ + CoA + dihomo-gamma-linolenic acid (n-6)  (cytosol)
   Genes: Acot7 or Acot11 or Acot13 or LOC100773433

1249. HMR 2380 (HMR_2380)
   H+ + o2 + NADPH + dihomo-gamma-linolenyl coenzyme a → 2 h2o + NADP+ + c20:4-coa  (cytosol)
   Genes: Fads2 or Fads1 or Fads3

1250. acyl-CoA thioesterase (C20:4) (HMR_0410)
   h2o + c20:4-coa → H+ + CoA + arachidonic acid  (cytosol)
   Genes: Acot7 or Acot11 or Acot13 or LOC100773433

1251. fatty-acid--CoA ligase (FACOAL204), EC 6.2.1.15
   atp c10h12n5o13p3 + CoA + arachidonic acid → amp c10h12n5o7p + diphosphate + c20:4-coa  (cytosol)
   Genes: Acsl1 or Acsl5 or Acsl6

1252. fatty-acid--CoA ligase (FACOAL2251)
   atp c10h12n5o13p3 + CoA + docosa-4,7,10,13,16-pentaenoic acid (n-6) → amp c10h12n5o7p + diphosphate + docosa-4,7,10,13,16-pentaenoyl coenzyme a  (cytosol)
   Genes: Acsl1 or Acsl3 or Slc27a2 or Slc27a2 or Acsl4 or Acsl6 or LOC100772169 or Acsbg2 or Acsl5 or LOC100773414

1253. Palmitoyl Coenzyme A Hydrolase (HMR_0426)
   h2o + docosa-4,7,10,13,16-pentaenoyl coenzyme a → H+ + CoA + docosa-4,7,10,13,16-pentaenoic acid (n-6)  (cytosol)
   Genes: LOC100753222 or LOC100753824 or Acot7 or Baat or LOC100756541 or Them5 or Them4 or LOC100772859 or LOC100773433 or LOC118238884

1254. fatty-acid--CoA ligase (FACOAL226)
   atp c10h12n5o13p3 + CoA + cervonic acid, c22:6 n-3 → amp c10h12n5o7p + diphosphate + cervonyl coenzyme a  (cytosol)
   Genes: Acsl3 or Acsl1

1255. acyl-coenzyme A thioesterase (n-C22:6CoA) (HMR_0378)
   h2o + cervonyl coenzyme a → H+ + CoA + cervonic acid, c22:6 n-3  (cytosol)
   Genes: Acot7 or Acot11 or Acot13 or LOC100773433

1256. fatty-acid--CoA ligase (FACOAL244_1)
   atp c10h12n5o13p3 + CoA + tetracosatetraenoic acid n-6 → amp c10h12n5o7p + diphosphate + tetracosatetraenoyl coenzyme a  (cytosol)
   Genes: Slc27a1 or Slc27a2 or Slc27a3 or Slc27a4 or Slc27a5 or Slc27a6

1257. Palmitoyl Coenzyme A Hydrolase (HMR_0418)
   h2o + tetracosatetraenoyl coenzyme a → H+ + CoA + tetracosatetraenoic acid n-6  (cytosol)
   Genes: LOC100753222 or LOC100753824 or Acot7 or Baat or LOC100756541 or Them5 or Them4 or LOC100772859 or LOC100773433 or LOC118238884

1258. fatty-acid--CoA ligase (FACOAL245_1)
   atp c10h12n5o13p3 + CoA + tetracosapentaenoic acid, n-6 → amp c10h12n5o7p + diphosphate + tetracosapentaenoyl coenzyme a, n-6  (cytosol)
   Genes: Slc27a1 or Slc27a2 or Slc27a3 or Slc27a4 or Slc27a5 or Slc27a6

1259. Palmitoyl Coenzyme A Hydrolase (HMR_0422)
   h2o + tetracosapentaenoyl coenzyme a, n-6 → H+ + CoA + tetracosapentaenoic acid, n-6  (cytosol)
   Genes: LOC100753222 or LOC100753824 or Acot7 or Baat or LOC100756541 or Them5 or Them4 or LOC100772859 or LOC100773433 or LOC118238884

1260. fatty-acid--CoA ligase (FACOAL245_2)
   atp c10h12n5o13p3 + CoA + tetracosapentaenoic acid, n-3 → amp c10h12n5o7p + diphosphate + tetracosapentaenoyl coenzyme a, n-3  (cytosol)
   Genes: Slc27a1 or Slc27a2 or Slc27a3 or Slc27a4 or Slc27a5 or Slc27a6

1261. Palmitoyl Coenzyme A Hydrolase (HMR_0370)
   h2o + tetracosapentaenoyl coenzyme a, n-3 → H+ + CoA + tetracosapentaenoic acid, n-3  (cytosol)
   Genes: LOC100753222 or LOC100753824 or Acot7 or Baat or LOC100756541 or Them5 or Them4 or LOC100772859 or LOC100773433 or LOC118238884

1262. fatty-acid--CoA ligase (FACOAL246_1)
   atp c10h12n5o13p3 + CoA + tetracosahexaenoic acid, n-3 → amp c10h12n5o7p + diphosphate + tetracosahexaenoyl coenzyme a  (cytosol)
   Genes: Slc27a1 or Slc27a2 or Slc27a3 or Slc27a4 or Slc27a5 or Slc27a6

1263. Palmitoyl Coenzyme A Hydrolase (HMR_0374)
   h2o + tetracosahexaenoyl coenzyme a → H+ + CoA + tetracosahexaenoic acid, n-3  (cytosol)
   Genes: LOC100753222 or LOC100753824 or Acot7 or Baat or LOC100756541 or Them5 or Them4 or LOC100772859 or LOC100773433 or LOC118238884

1264. Long-Chain-Fatty-Acid Coenzyme A Ligase (HMR_0241)
   atp c10h12n5o13p3 + CoA + 10z-heptadecenoic acid ⇌ amp c10h12n5o7p + diphosphate + 10z-heptadecenoyl coenzyme a  (cytosol)
   Genes: Acsl4 or Acsbg1 or Acsl3 or Acsbg2 or Slc27a2 or Acsl1 or Acsl6 or Acsl5

1265. Palmitoyl Coenzyme A Hydrolase (HMR_0242)
   h2o + 10z-heptadecenoyl coenzyme a → H+ + CoA + 10z-heptadecenoic acid  (cytosol)
   Genes: LOC100753222 or LOC100753824 or Acot7 or Baat or LOC100756541 or Them5 or Them4 or LOC100772859 or LOC100773433 or LOC118238884

1266. Long-Chain-Fatty-Acid Coenzyme A Ligase (HMR_0245)
   atp c10h12n5o13p3 + CoA + 9z-heptadecenoic acid ⇌ amp c10h12n5o7p + diphosphate + 9z-heptadecenoyl coenzyme a  (cytosol)
   Genes: Acsl4 or Acsbg1 or Acsl3 or Acsbg2 or Slc27a2 or Acsl1 or Acsl6 or Acsl5

1267. Palmitoyl Coenzyme A Hydrolase (HMR_0246)
   h2o + 9z-heptadecenoyl coenzyme a → H+ + CoA + 9z-heptadecenoic acid  (cytosol)
   Genes: LOC100753222 or LOC100753824 or Acot7 or Baat or LOC100756541 or Them5 or Them4 or LOC100772859 or LOC100773433 or LOC118238884

1268. Long-Chain-Fatty-Acid Coenzyme A Ligase (HMR_0327)
   atp c10h12n5o13p3 + CoA + tricosanoic acid ⇌ amp c10h12n5o7p + diphosphate + tricosanoyl coenzyme a  (cytosol)
   Genes: Acsl4 or Acsbg1 or Acsl3 or Acsbg2 or Slc27a2 or Acsl1 or Acsl6 or Acsl5

1269. Palmitoyl Coenzyme A Hydrolase (HMR_0328)
   h2o + tricosanoyl coenzyme a → H+ + CoA + tricosanoic acid  (cytosol)
   Genes: LOC100753222 or LOC100753824 or Acot7 or Baat or LOC100756541 or Them5 or Them4 or LOC100772859 or LOC100773433 or LOC118238884

1270. Long-Chain-Fatty-Acid Coenzyme A Ligase (HMR_0429)
   atp c10h12n5o13p3 + CoA + 11z,14z-eicosadienoic acid ⇌ amp c10h12n5o7p + diphosphate + cis,cis-11,14-eicosadienoyl-coa  (cytosol)
   Genes: Acsl4 or Acsbg1 or Acsl3 or Acsbg2 or Slc27a2 or Acsl1 or Acsl6 or Acsl5

1271. Palmitoyl Coenzyme A Hydrolase (HMR_0430)
   h2o + cis,cis-11,14-eicosadienoyl-coa → H+ + CoA + 11z,14z-eicosadienoic acid  (cytosol)
   Genes: LOC100753222 or LOC100753824 or Acot7 or Baat or LOC100756541 or Them5 or Them4 or LOC100772859 or LOC100773433 or LOC118238884